Heme synthesis in Streptococcus pneumoniae GA41565
Subsystem of AGORA2 Streptococcus pneumoniae GA41565, a genome-scale metabolic model of Streptococcus pneumoniae GA41565, version 2.01. It holds 7 reactions and 2 genes.

1. Ferrochelatase, Cytosol (FCLTc)
   Fe2+ + Protoporphyrin -> 2 H+ + Protoheme  (cytosol)
   Genes: CN07_RS08055

2. glutamate-1-semialdehyde aminotransferase (G1SAT), EC 5.4.3.8
   L-Glutamate 1-semialdehyde <-> 5-Amino-4-oxopentanoate  (cytosol)

3. Porphobilinogen Synthase (PPBNGS), EC 4.2.1.24
   2 5-Amino-4-oxopentanoate -> 2 H2O + H+ + Porphobilinogen  (cytosol)

4. Hydroxymethylbilane Synthase (HMBS), EC 2.5.1.61, 4.3.1.8
   H2O + 4 Porphobilinogen -> Hydroxymethylbilane + 4 Ammonium  (cytosol)

5. Uroporphyrinogen-Iii Synthase (UPP3S), EC 4.2.1.75
   Hydroxymethylbilane -> H2O + Uroporphyrinogen III  (cytosol)

6. Uroporphyrinogen Decarboxylase (Uroporphyrinogen Iii) (UPPDC1), EC 4.1.1.37
   4 H+ + Uroporphyrinogen III -> 4 CO2 + Coproporphyrinogen III  (cytosol)

7. Coproporphyrinogen Oxidase (O2 Required) (CPPPGO), EC 1.3.3.3
   Coproporphyrinogen III + 2 H+ + O2 -> 2 CO2 + 2 H2O + Protoporphyrinogen IX  (cytosol)
   Genes: CN07_RS09990

Genes: CN07_RS09990, CN07_RS08055